Nucleotide Metabolism in an organism or community that the file does not name
Subsystem of SRR9206146.asm1 (Gibbons-Lab/2021_microbiome_course_data), a genome-scale metabolic model of an organism or community that the file does not name. It holds 46 reactions and 19 genes.
The model file names no subsystems; reactions are grouped by the subsystem or pathway that their identifiers have in BiGG, VMH, KEGG or MetaCyc, so a group may be only a fragment of its pathway.

- AMP + Inorganic triphosphate <=> ADP + Diphosphate in the cytosol. Adenylate kinase (Inorganic triphosphate) (EC 2.7.4.3), encoded by k141_389_59. MetaNetX MNXR95451.
- AMP + Inorganic triphosphate <=> ADP + Diphosphate in the cytosol. Adenylate kinase (Inorganic triphosphate), encoded by k141_389_59.
- 5-amino-1-(5-phospho-D-ribosyl)imidazole + ATP + Bicarbonate => 5-amino-1-(5-phospho-D-ribosyl)imidazole-4-carboxylate + ADP + H+ + Phosphate in the cytosol. NCAIR synthetase and NCAIR mutase, encoded by k141_112_3.
- L-Aspartate + Carbamoyl phosphate => N-Carbamoyl-L-aspartate + H+ + Phosphate in the cytosol. Aspartate carbamoyltransferase, encoded by k141_372_66.
- ATP + Pyridoxamine => ADP + Pyridoxamine 5'-phosphate + H+ in the cytosol. ATP pyridoxal 5'-phosphotransferase, encoded by k141_271_6.
- Cytidine + DTTP <=> CMP + DTDP + H+ in the cytosol. DTTP cytidine 5'-phosphotransferase, encoded by k141_206_1.
- CMP + H2O + H+ => Ammonium + UMP in the cytosol. CMP deaminase (EC 3.5.4.12), encoded by k141_146_15 or k141_60_16. MetaNetX MNXR96803.
- ATP + Ammonium + UTP => ADP + CTP + 2 H+ + Phosphate in the cytosol. CTP synthase  NH3 (EC 6.3.4.2), encoded by k141_195_2. Rhea 16597, 16598; KEGG R00571; MetaNetX MNXR96944.
- ATP + Cytidine => ADP + CMP + H+ in the cytosol. Cytidine kinase (ATP), encoded by k141_206_1.
- Cytidine + GTP => CMP + GDP + H+ in the cytosol. Cytidine kinase (GTP), encoded by k141_206_1.
- Cytidine + DGTP <=> CMP + DGDP + H+ in the cytosol. Cytidylate kinase (dCMP,dGTP), encoded by k141_206_1.
- Cytidine + DATP => CMP + DADP + H+ in the cytosol. DATP cytidine 5'-phosphotransferase, encoded by k141_206_1.
- DATP + Uridine => DADP + UMP + H+ in the cytosol. DATP uridine 5'-phosphotransferase, encoded by k141_206_1.
- Cytidine + DCTP => CMP + DCDP + H+ in the cytosol. DCTP cytidine 5'-phosphotransferase, encoded by k141_206_1.
- DGTP + Uridine => DGDP + UMP + H+ in the cytosol. DGTP uridine 5'-phosphotransferase, encoded by k141_206_1.
- (S)-Dihydroorotate + NAD+ => H+ + NADH + Orotate in the cytosol. Dihydoorotic acid dehydrogenase NAD, encoded by k141_515_19 or (k141_250_1 and k141_250_2).
- ATP + Deoxyribose => 2-Deoxy-D-ribose 5-phosphate + ADP + H+ in the cytosol. Deoxyribokinase, encoded by k141_160_3.
- DTTP + Uridine => DTDP + UMP + H+ in the cytosol. DTTP uridine 5'-phosphotransferase, encoded by k141_206_1.
- Cytidine + DUTP => CMP + DUDP + H+ in the cytosol. DUTP cytidine 5'-phosphotransferase, encoded by k141_206_1.
- DUTP + Uridine => DUDP + UMP + H+ in the cytosol. DUTP uridine 5'-phosphotransferase, encoded by k141_206_1.
- ATP + L-Glutamate + TRNA (Glu) => AMP + L-Glutamyl-tRNA(Glu) + Diphosphate in the cytosol. Glutamyl-tRNA synthetase, encoded by k141_353_8.
- 5-Methylcytosine + H2O + H+ => Ammonium + Thymine in the cytosol. 5-Methylcytosine aminohydrolase (EC 3.5.4.1), encoded by k141_54_23. Rhea 30759, 30760; KEGG R01411; MetaNetX MNXR101425.
- DITP(4-) + H2O => DIMP C10H12N4O7P + Diphosphate + H+ in the cytosol. Nucleoside triphosphate pyrophosphorylase (ditp), encoded by k141_40_18.
- H2O + XTP => Diphosphate + Xanthosine 5'-phosphate + H+ in the cytosol. Nucleoside triphosphate pyrophosphorylase (xtp), encoded by k141_40_18.
- DGTP + H2O => DGMP + Diphosphate + H+ in the cytosol. Nucleoside triphosphate pyrophosphorylase (dgtp), encoded by k141_40_18.
- GTP + H2O => GMP + Diphosphate + H+ in the cytosol. Nucleoside triphosphate pyrophosphorylase (gtp), encoded by k141_40_18.
- H2O + UTP => Diphosphate + UMP + H+ in the cytosol. Nucleoside triphosphate pyrophosphorylase (utp), encoded by k141_40_18.
- H2O + ITP => IMP + Diphosphate + H+ in the cytosol. Nucleoside triphosphate pyrophosphorylase (itp), encoded by k141_40_18.
- Adenosine + Phosphate <=> Adenine + Alpha-D-Ribose 1-phosphate in the cytosol. Purine-nucleoside phosphorylase (Adenosine), encoded by k141_204_14.
- Deoxyadenosine + Phosphate <=> 2-Deoxy-D-ribose 1-phosphate + Adenine in the cytosol. Purine-nucleoside phosphorylase (Deoxyadenosine), encoded by k141_204_14.
- Deoxyuridine + Phosphate <=> 2-Deoxy-D-ribose 1-phosphate + Uracil in the cytosol. Deoxyuridine phosphorylase, encoded by k141_204_14.
- Deoxyguanosine + Phosphate <=> 2-Deoxy-D-ribose 1-phosphate + Guanine in the cytosol. Purine-nucleoside phosphorylase (Deoxyguanosine), encoded by k141_204_14.
- Deoxyinosine + Phosphate <=> 2-Deoxy-D-ribose 1-phosphate + Hypoxanthine in the cytosol. Purine-nucleoside phosphorylase (Deoxyinosine), encoded by k141_204_14.
- Inosine + Phosphate <=> Hypoxanthine + Alpha-D-Ribose 1-phosphate in the cytosol. Purine-nucleoside phosphorylase (Inosine), encoded by k141_204_14.
- Phosphate + Xanthosine <=> Alpha-D-Ribose 1-phosphate + Xanthine in the cytosol. Purine-nucleoside phosphorylase (Xanthosine), encoded by k141_204_14.
- Guanosine + Phosphate => Guanine + Alpha-D-Ribose 1-phosphate in the cytosol. Purine-nucleoside phosphorylase (Guanosine), encoded by k141_204_14.
- ATP + Thymidine => ADP + DTMP + H+ in the cytosol. Thymidine kinase (ATP:thymidine), encoded by k141_473_1.
- Cytidine + UTP => CMP + UDP + H+ in the cytosol. UTP cytidine 5'-phosphotransferase, encoded by k141_206_1.
- DCTP + Uridine => DCDP + UMP + H+ in the cytosol. DCTP uridine 5'-phosphotransferase, encoded by k141_206_1.
- Uridine + UTP => UDP + UMP + H+ in the cytosol. UTP uridine 5'-phosphotransferase, encoded by k141_206_1.
- ATP + Uridine => ADP + UMP + H+ in the cytosol. Uridine kinase (ATP:Uridine), encoded by k141_206_1.
- GTP + Uridine => GDP + UMP + H+ in the cytosol. Uridine kinase (GTP:Uridine), encoded by k141_206_1.
- ITP + Uridine => IDP + UMP + H+ in the cytosol. Uridine kinase (ITP:Uridine), encoded by k141_206_1.
- Cytidine + ITP => CMP + IDP + H+ in the cytosol. ITP cytidine 5'-phosphotransferase, encoded by k141_429_74.
- ATP + Deoxyuridine => ADP + DUMP + H+ in the cytosol. Deoxyuridine kinase (ATP:Deoxyuridine), encoded by k141_473_1.
- DUMP + H2O => Deoxyuridine + Phosphate in the cytosol. 5'-nucleotidase (dUMP), encoded by k141_458_13 or k141_473_1.